A KEGG organism pathway
Organism: Microbacterium sp. Nx66 (Prokaryotes > Bacteria > Actinomycetota > Microbacterium)
Genes are placed on KEGG's reference pathway by orthology. The organism may not use every step.
Only part of this genome's gene assignments is listed here.

[Reactions]
Glycolipid 4 => Glycolipid 5. UDP-alpha-D-galactofuranose + Glycolipid 4 <=> UDP + Glycolipid 5 (R12080, EC 2.4.1.288). Catalysed by galactofuranosylgalactofuranosylrhamnosyl-N-acetylglucosaminyl-diphospho-decaprenol beta-1,5/1,6-galactofuranosyltransferase: MICNX66_1248.

This pathway is Arabinogalactan biosynthesis - Mycobacterium - Microbacterium sp. Nx66.
KEGG pathway minx00572
Class: Metabolism > Glycan biosynthesis and metabolism
